Pyruvate metabolism in an organism or community that the file does not name
Subsystem of iGD1348_working (diCenzo-GC/ViNE_Reconstruction), a genome-scale metabolic model of an organism or community that the file does not name. It holds 12 reactions and 15 genes.
The model file names no subsystems; reactions are grouped by the subsystem or pathway that their identifiers have in BiGG, VMH, KEGG or MetaCyc, so a group may be only a fragment of its pathway.

1. Lactaldehyde dehydrogenase (rxn01053), EC 1.2.1.-, 1.2.1.21, 1.2.1.22
   H2O + NAD + L-Lactaldehyde ⇌ NADH + 2 H+ + L-Lactate  (cytosol)
   Genes: smc02322
   Note: PROTEIN_ASSOCIATION:RhaD;KEGG_RID:R01446;PROTEIN_CLASS:1.2.1.21;SUPPORT_LEVEL:Predicted;REFERENCES:

2. (S)-Lactate:ferricytochrome-c 2-oxidoreductase (rxn00145_c0), EC 1.1.2.3
   2 Cytochrome c3+ + L-Lactate ⇌ Pyruvate + 2 H+ + 2 Cytochrome c2+  (cytosol)
   Genes: smc01740 or smc01712 or smb20850
   Note: PROTEIN_ASSOCIATION:(lldD1 or lldD2 or lldD3);KEGG_RID:R00196;PROTEIN_CLASS:1.1.2.3;SUPPORT_LEVEL:;REFERENCES:

3. (R)-Lactate:ferricytochrome-c 2-oxidoreductase (rxn00146), EC 1.1.2.4
   2 Cytochrome c3+ + D-Lactate ⇌ Pyruvate + 2 H+ + 2 Cytochrome c2+  (cytosol)
   Genes: smc01455
   Note: PROTEIN_ASSOCIATION:dld;KEGG_RID:;PROTEIN_CLASS:1.1.2.4;SUPPORT_LEVEL:;REFERENCES:

4. ATP:pyruvate,orthophosphate phosphotransferase (rxn00151_c0), EC 2.7.9.1
   ATP + Phosphate + Pyruvate → PPi + AMP + Phosphoenolpyruvate + H+  (cytosol)
   Genes: smc00025
   Note: PROTEIN_ASSOCIATION:ppdK;KEGG_RID:R00206;PROTEIN_CLASS:2.7.9.1;SUPPORT_LEVEL:;REFERENCES:

5. Acetyl phosphate phosphohydrolase (rxn00227_c0), EC 3.6.1.7
   H2O + Acetylphosphate → Phosphate + Acetate + H+  (cytosol)
   Genes: smb20590
   Note: PROTEIN_ASSOCIATION:smb20590;KEGG_RID:R00317;PROTEIN_CLASS:3.6.1.7;SUPPORT_LEVEL:;REFERENCES:

6. Acetyl-CoA ligase - 1 (rxn00226), EC 6.2.1.1
   ATP + Acetate + H+ ⇌ PPi + Acetyl adenylate  (cytosol)
   Genes: smc04093
   Note: PROTEIN_ASSOCIATION:AcsA1;KEGG_RID:R00316;PROTEIN_CLASS:6.2.1.1;SUPPORT_LEVEL:Experimental;REFERENCES:Aneja et al 2002;This reaction was included in order to remove the build up of acetate resulting from several metabolic reactions.  However, this reaction is expected to not be essential for real cells due to other potential fates of acetate, including excretion.

7. Acetyl-CoA ligase - 2 (rxn00176), EC 6.2.1.1
   CoA + Acetyl adenylate ⇌ AMP + Acetyl-CoA + H+  (cytosol)
   Genes: smc04093
   Note: PROTEIN_ASSOCIATION:AcsA1;KEGG_RID:R00236;PROTEIN_CLASS:6.2.1.1;SUPPORT_LEVEL:Experimental;REFERENCES:Aneja et al 2002;This reaction was included in order to remove the build up of acetate resulting from several metabolic reactions.  However, this reaction is expected to not be essential for real cells due to other potential fates of acetate, including excretion.

8. Malate synthase (rxn00330), EC 2.3.3.9, 4.1.3.2
   H2O + Acetyl-CoA + Glyoxalate → CoA + H+ + L-Malate  (cytosol)
   Genes: smc02581
   Note: PROTEIN_ASSOCIATION:GlcB;KEGG_RID:R00472;PROTEIN_CLASS:2.3.3.9;SUPPORT_LEVEL:Experimental;REFERENCES:Ramírez-Trujillo et al 2007; Ramírez-Trujillo et al 2016

9. NAD-dependent malic enzyme (rxn00159), EC 1.1.1.38, 1.1.1.39
   NAD + L-Malate → NADH + CO2 + Pyruvate  (cytosol)
   Genes: smc00169
   Note: PROTEIN_ASSOCIATION:Dme;KEGG_RID:R00214;PROTEIN_CLASS:4.1.1.3;SUPPORT_LEVEL:Experimental;REFERENCES:Driscoll and Finan 1993

10. NADP-dependent malic enzyme (rxn00161), EC 1.1.1.40
   NADP + L-Malate → NADPH + CO2 + Pyruvate  (cytosol)
   Genes: smc01126
   Note: PROTEIN_ASSOCIATION:Tme;KEGG_RID:R00216;PROTEIN_CLASS:4.1.1.3;SUPPORT_LEVEL:Experimental;REFERENCES:Driscoll and Finan 1996

11. S-(2-Hydroxyacyl)glutathione hydrolase (rxn01274_c0), EC 3.1.2.6
   H2O + (R)-S-Lactoylglutathione → GSH + H+ + D-Lactate  (cytosol)
   Genes: smc00708 or smb20991 or smb20992
   Note: PROTEIN_ASSOCIATION:(gloB or smb20991 or smb20992);KEGG_RID:R01736;PROTEIN_CLASS:3.1.2.6;SUPPORT_LEVEL:;REFERENCES:

12. S Lactoylglutathione methylglyoxal lyase isomerizing (rxn01834_c0), EC 4.4.1.5
   (R)-S-Lactoylglutathione ⇌ GSH + 2-Oxopropanal  (cytosol)
   Genes: smc00290
   Note: PROTEIN_ASSOCIATION:gloA;KEGG_RID:R02530;PROTEIN_CLASS:4.4.1.5;SUPPORT_LEVEL:;REFERENCES: